One subsystem of ecModel_batch (SysBioChalmers/EnzymeConstrained_humanModels), a genome-scale metabolic model of Homo sapiens: 720 reactions and 7 genes (part 2 of 4).

- 0.0095785 prot_O95573 [extracellular] + pmet_HMR_0249_REV [cytosol] -> AMP [cytosol] + PPi [cytosol] + stearoyl-CoA [cytosol]. (reversible) (No3), encoded by ACSL3.
- 0.0095785 prot_O14975 [extracellular] + pmet_HMR_0249_REV [cytosol] -> AMP [cytosol] + PPi [cytosol] + stearoyl-CoA [cytosol]. (reversible) (No4), encoded by SLC27A2.
- 0.0095785 prot_P33121 [extracellular] + pmet_HMR_0249_REV [cytosol] -> AMP [cytosol] + PPi [cytosol] + stearoyl-CoA [cytosol]. (reversible) (No5), encoded by ACSL1.
- 0.0095785 prot_Q9ULC5 [extracellular] + pmet_HMR_0249_REV [cytosol] -> AMP [cytosol] + PPi [cytosol] + stearoyl-CoA [cytosol]. (reversible) (No6), encoded by ACSL5.
- pmet_HMR_0249 [cytosol] + 0.01462 prot_P49753 [extracellular] -> ATP [cytosol] + CoA [cytosol] + stearate [cytosol]. (No2), encoded by ACOT2.
- 0.00023148 prot_O95573 [extracellular] + pmet_HMR_0249 [cytosol] -> ATP [cytosol] + CoA [cytosol] + stearate [cytosol]. (No3), encoded by ACSL3.
- 0.00023148 prot_O14975 [extracellular] + pmet_HMR_0249 [cytosol] -> ATP [cytosol] + CoA [cytosol] + stearate [cytosol]. (No4), encoded by SLC27A2.
- 0.00023148 prot_P33121 [extracellular] + pmet_HMR_0249 [cytosol] -> ATP [cytosol] + CoA [cytosol] + stearate [cytosol]. (No5), encoded by ACSL1.
- 0.00023148 prot_Q9ULC5 [extracellular] + pmet_HMR_0249 [cytosol] -> ATP [cytosol] + CoA [cytosol] + stearate [cytosol]. (No6), encoded by ACSL5.
- (13Z)-octadecenoic acid + ATP + CoA -> pmet_HMR_0255 in the cytosol. (arm), encoded by ACSL4 or ACSL3 or SLC27A2 or ACSL1 or ACSL5.
- 0.0095785 prot_O60488 [extracellular] + pmet_HMR_0255 [cytosol] -> (13Z)-octadecenoyl-CoA [cytosol] + AMP [cytosol] + PPi [cytosol]. (No1), encoded by ACSL4.
- (13Z)-octadecenoyl-CoA + AMP + PPi -> pmet_HMR_0271 in the cytosol. (arm), encoded by ACSL4 or ACSL3 or SLC27A2 or ACSL1 or ACSL5.
- 0.00023148 prot_O60488 [extracellular] + pmet_HMR_0271 [cytosol] -> (7Z)-octadecenoic acid [cytosol] + ATP [cytosol] + CoA [cytosol]. (No1), encoded by ACSL4.
- (7Z)-octadecenoic acid + ATP + CoA -> pmet_HMR_0271_REV in the cytosol. (reversible) (arm), encoded by ACSL4 or ACSL3 or SLC27A2 or ACSL1 or ACSL5.
- 0.0095785 prot_O60488 [extracellular] + pmet_HMR_0271_REV [cytosol] -> (13Z)-octadecenoyl-CoA [cytosol] + AMP [cytosol] + PPi [cytosol]. (reversible) (No1), encoded by ACSL4.
- (13Z)-octadecenoyl-CoA + AMP + PPi -> pmet_HMR_0255_REV in the cytosol. (reversible) (arm), encoded by ACSL4 or ACSL3 or SLC27A2 or ACSL1 or ACSL5.
- 0.00023148 prot_O60488 [extracellular] + pmet_HMR_0255_REV [cytosol] -> (13Z)-octadecenoic acid [cytosol] + ATP [cytosol] + CoA [cytosol]. (reversible) (No1), encoded by ACSL4.
- 0.00023148 prot_O95573 [extracellular] + pmet_HMR_0255_REV [cytosol] -> (13Z)-octadecenoic acid [cytosol] + ATP [cytosol] + CoA [cytosol]. (reversible) (No2), encoded by ACSL3.
- 0.00023148 prot_O14975 [extracellular] + pmet_HMR_0255_REV [cytosol] -> (13Z)-octadecenoic acid [cytosol] + ATP [cytosol] + CoA [cytosol]. (reversible) (No3), encoded by SLC27A2.
- 0.00023148 prot_P33121 [extracellular] + pmet_HMR_0255_REV [cytosol] -> (13Z)-octadecenoic acid [cytosol] + ATP [cytosol] + CoA [cytosol]. (reversible) (No4), encoded by ACSL1.
- 0.00023148 prot_Q9ULC5 [extracellular] + pmet_HMR_0255_REV [cytosol] -> (13Z)-octadecenoic acid [cytosol] + ATP [cytosol] + CoA [cytosol]. (reversible) (No5), encoded by ACSL5.
- 0.0095785 prot_O95573 [extracellular] + pmet_HMR_0271_REV [cytosol] -> (13Z)-octadecenoyl-CoA [cytosol] + AMP [cytosol] + PPi [cytosol]. (reversible) (No2), encoded by ACSL3.
- 0.0095785 prot_O14975 [extracellular] + pmet_HMR_0271_REV [cytosol] -> (13Z)-octadecenoyl-CoA [cytosol] + AMP [cytosol] + PPi [cytosol]. (reversible) (No3), encoded by SLC27A2.
- 0.0095785 prot_P33121 [extracellular] + pmet_HMR_0271_REV [cytosol] -> (13Z)-octadecenoyl-CoA [cytosol] + AMP [cytosol] + PPi [cytosol]. (reversible) (No4), encoded by ACSL1.
- 0.0095785 prot_Q9ULC5 [extracellular] + pmet_HMR_0271_REV [cytosol] -> (13Z)-octadecenoyl-CoA [cytosol] + AMP [cytosol] + PPi [cytosol]. (reversible) (No5), encoded by ACSL5.
- 0.00023148 prot_O95573 [extracellular] + pmet_HMR_0271 [cytosol] -> (7Z)-octadecenoic acid [cytosol] + ATP [cytosol] + CoA [cytosol]. (No2), encoded by ACSL3.
- 0.00023148 prot_O14975 [extracellular] + pmet_HMR_0271 [cytosol] -> (7Z)-octadecenoic acid [cytosol] + ATP [cytosol] + CoA [cytosol]. (No3), encoded by SLC27A2.
- 0.00023148 prot_P33121 [extracellular] + pmet_HMR_0271 [cytosol] -> (7Z)-octadecenoic acid [cytosol] + ATP [cytosol] + CoA [cytosol]. (No4), encoded by ACSL1.
- 0.00023148 prot_Q9ULC5 [extracellular] + pmet_HMR_0271 [cytosol] -> (7Z)-octadecenoic acid [cytosol] + ATP [cytosol] + CoA [cytosol]. (No5), encoded by ACSL5.
- 0.0095785 prot_O95573 [extracellular] + pmet_HMR_0255 [cytosol] -> (13Z)-octadecenoyl-CoA [cytosol] + AMP [cytosol] + PPi [cytosol]. (No2), encoded by ACSL3.
- 0.0095785 prot_O14975 [extracellular] + pmet_HMR_0255 [cytosol] -> (13Z)-octadecenoyl-CoA [cytosol] + AMP [cytosol] + PPi [cytosol]. (No3), encoded by SLC27A2.
- 0.0095785 prot_P33121 [extracellular] + pmet_HMR_0255 [cytosol] -> (13Z)-octadecenoyl-CoA [cytosol] + AMP [cytosol] + PPi [cytosol]. (No4), encoded by ACSL1.
- 0.0095785 prot_Q9ULC5 [extracellular] + pmet_HMR_0255 [cytosol] -> (13Z)-octadecenoyl-CoA [cytosol] + AMP [cytosol] + PPi [cytosol]. (No5), encoded by ACSL5.
- AMP + cis-vaccenoyl-CoA + PPi -> pmet_HMR_0259 in the cytosol. (arm), encoded by ACSL4 or ACSL3 or SLC27A2 or ACSL1 or ACSL5.
- 0.00023148 prot_O60488 [extracellular] + pmet_HMR_0259 [cytosol] -> ATP [cytosol] + cis-vaccenic acid [cytosol] + CoA [cytosol]. (No1), encoded by ACSL4.
- ATP + cis-vaccenic acid + CoA -> pmet_HMR_0259_REV in the cytosol. (reversible) (arm), encoded by ACSL4 or ACSL3 or SLC27A2 or ACSL1 or ACSL5.
- 0.0095785 prot_O60488 [extracellular] + pmet_HMR_0259_REV [cytosol] -> AMP [cytosol] + cis-vaccenoyl-CoA [cytosol] + PPi [cytosol]. (reversible) (No1), encoded by ACSL4.
- 0.0095785 prot_O95573 [extracellular] + pmet_HMR_0259_REV [cytosol] -> AMP [cytosol] + cis-vaccenoyl-CoA [cytosol] + PPi [cytosol]. (reversible) (No2), encoded by ACSL3.
- 0.0095785 prot_O14975 [extracellular] + pmet_HMR_0259_REV [cytosol] -> AMP [cytosol] + cis-vaccenoyl-CoA [cytosol] + PPi [cytosol]. (reversible) (No3), encoded by SLC27A2.
- 0.0095785 prot_P33121 [extracellular] + pmet_HMR_0259_REV [cytosol] -> AMP [cytosol] + cis-vaccenoyl-CoA [cytosol] + PPi [cytosol]. (reversible) (No4), encoded by ACSL1.
- 0.0095785 prot_Q9ULC5 [extracellular] + pmet_HMR_0259_REV [cytosol] -> AMP [cytosol] + cis-vaccenoyl-CoA [cytosol] + PPi [cytosol]. (reversible) (No5), encoded by ACSL5.
- 0.00023148 prot_O95573 [extracellular] + pmet_HMR_0259 [cytosol] -> ATP [cytosol] + cis-vaccenic acid [cytosol] + CoA [cytosol]. (No2), encoded by ACSL3.
- 0.00023148 prot_O14975 [extracellular] + pmet_HMR_0259 [cytosol] -> ATP [cytosol] + cis-vaccenic acid [cytosol] + CoA [cytosol]. (No3), encoded by SLC27A2.
- 0.00023148 prot_P33121 [extracellular] + pmet_HMR_0259 [cytosol] -> ATP [cytosol] + cis-vaccenic acid [cytosol] + CoA [cytosol]. (No4), encoded by ACSL1.
- 0.00023148 prot_Q9ULC5 [extracellular] + pmet_HMR_0259 [cytosol] -> ATP [cytosol] + cis-vaccenic acid [cytosol] + CoA [cytosol]. (No5), encoded by ACSL5.
- (9E)-octadecenoyl-CoA + AMP + PPi -> pmet_HMR_0267 in the cytosol. (arm), encoded by ACSL4 or ACSL3 or SLC27A2 or ACSL1 or ACSL5.
- 0.00023148 prot_O60488 [extracellular] + pmet_HMR_0267 [cytosol] -> ATP [cytosol] + CoA [cytosol] + elaidate [cytosol]. (No1), encoded by ACSL4.
- ATP + CoA + elaidate -> pmet_HMR_0267_REV in the cytosol. (reversible) (arm), encoded by ACSL4 or ACSL3 or SLC27A2 or ACSL1 or ACSL5.
- 0.0095785 prot_O60488 [extracellular] + pmet_HMR_0267_REV [cytosol] -> (9E)-octadecenoyl-CoA [cytosol] + AMP [cytosol] + PPi [cytosol]. (reversible) (No1), encoded by ACSL4.
- 0.0095785 prot_O95573 [extracellular] + pmet_HMR_0267_REV [cytosol] -> (9E)-octadecenoyl-CoA [cytosol] + AMP [cytosol] + PPi [cytosol]. (reversible) (No2), encoded by ACSL3.
- 0.0095785 prot_O14975 [extracellular] + pmet_HMR_0267_REV [cytosol] -> (9E)-octadecenoyl-CoA [cytosol] + AMP [cytosol] + PPi [cytosol]. (reversible) (No3), encoded by SLC27A2.
- 0.0095785 prot_P33121 [extracellular] + pmet_HMR_0267_REV [cytosol] -> (9E)-octadecenoyl-CoA [cytosol] + AMP [cytosol] + PPi [cytosol]. (reversible) (No4), encoded by ACSL1.
- 0.0095785 prot_Q9ULC5 [extracellular] + pmet_HMR_0267_REV [cytosol] -> (9E)-octadecenoyl-CoA [cytosol] + AMP [cytosol] + PPi [cytosol]. (reversible) (No5), encoded by ACSL5.
- 0.00023148 prot_O95573 [extracellular] + pmet_HMR_0267 [cytosol] -> ATP [cytosol] + CoA [cytosol] + elaidate [cytosol]. (No2), encoded by ACSL3.
- 0.00023148 prot_O14975 [extracellular] + pmet_HMR_0267 [cytosol] -> ATP [cytosol] + CoA [cytosol] + elaidate [cytosol]. (No3), encoded by SLC27A2.
- 0.00023148 prot_P33121 [extracellular] + pmet_HMR_0267 [cytosol] -> ATP [cytosol] + CoA [cytosol] + elaidate [cytosol]. (No4), encoded by ACSL1.
- 0.00023148 prot_Q9ULC5 [extracellular] + pmet_HMR_0267 [cytosol] -> ATP [cytosol] + CoA [cytosol] + elaidate [cytosol]. (No5), encoded by ACSL5.
- (6Z,9Z)-octadecadienoic acid + ATP + CoA -> pmet_HMR_0275 in the cytosol. (arm), encoded by ACSL4 or ACSL3 or SLC27A2 or ACSL1 or ACSL5.
- 0.0095785 prot_O60488 [extracellular] + pmet_HMR_0275 [cytosol] -> (6Z,9Z)-octadecadienoyl-CoA [cytosol] + AMP [cytosol] + PPi [cytosol]. (No1), encoded by ACSL4.
- (6Z,9Z)-octadecadienoyl-CoA + AMP + PPi -> pmet_HMR_0275_REV in the cytosol. (reversible) (arm), encoded by ACSL4 or ACSL3 or SLC27A2 or ACSL1 or ACSL5.
- 0.00023148 prot_O60488 [extracellular] + pmet_HMR_0275_REV [cytosol] -> (6Z,9Z)-octadecadienoic acid [cytosol] + ATP [cytosol] + CoA [cytosol]. (reversible) (No1), encoded by ACSL4.
- 0.00023148 prot_O95573 [extracellular] + pmet_HMR_0275_REV [cytosol] -> (6Z,9Z)-octadecadienoic acid [cytosol] + ATP [cytosol] + CoA [cytosol]. (reversible) (No2), encoded by ACSL3.
- 0.00023148 prot_O14975 [extracellular] + pmet_HMR_0275_REV [cytosol] -> (6Z,9Z)-octadecadienoic acid [cytosol] + ATP [cytosol] + CoA [cytosol]. (reversible) (No3), encoded by SLC27A2.
- 0.00023148 prot_P33121 [extracellular] + pmet_HMR_0275_REV [cytosol] -> (6Z,9Z)-octadecadienoic acid [cytosol] + ATP [cytosol] + CoA [cytosol]. (reversible) (No4), encoded by ACSL1.
- 0.00023148 prot_Q9ULC5 [extracellular] + pmet_HMR_0275_REV [cytosol] -> (6Z,9Z)-octadecadienoic acid [cytosol] + ATP [cytosol] + CoA [cytosol]. (reversible) (No5), encoded by ACSL5.
- 0.0095785 prot_O95573 [extracellular] + pmet_HMR_0275 [cytosol] -> (6Z,9Z)-octadecadienoyl-CoA [cytosol] + AMP [cytosol] + PPi [cytosol]. (No2), encoded by ACSL3.
- 0.0095785 prot_O14975 [extracellular] + pmet_HMR_0275 [cytosol] -> (6Z,9Z)-octadecadienoyl-CoA [cytosol] + AMP [cytosol] + PPi [cytosol]. (No3), encoded by SLC27A2.
- 0.0095785 prot_P33121 [extracellular] + pmet_HMR_0275 [cytosol] -> (6Z,9Z)-octadecadienoyl-CoA [cytosol] + AMP [cytosol] + PPi [cytosol]. (No4), encoded by ACSL1.
- 0.0095785 prot_Q9ULC5 [extracellular] + pmet_HMR_0275 [cytosol] -> (6Z,9Z)-octadecadienoyl-CoA [cytosol] + AMP [cytosol] + PPi [cytosol]. (No5), encoded by ACSL5.
- AMP + nonadecanoyl-CoA + PPi -> pmet_HMR_0279 in the cytosol. (arm), encoded by ACSL4 or ACSL3 or SLC27A2 or ACSL1 or ACSL5.
- 0.00023148 prot_O60488 [extracellular] + pmet_HMR_0279 [cytosol] -> ATP [cytosol] + CoA [cytosol] + nonadecylic acid [cytosol]. (No1), encoded by ACSL4.
- ATP + CoA + nonadecylic acid -> pmet_HMR_0279_REV in the cytosol. (reversible) (arm), encoded by ACSL4 or ACSL3 or SLC27A2 or ACSL1 or ACSL5.
- 0.0095785 prot_O60488 [extracellular] + pmet_HMR_0279_REV [cytosol] -> AMP [cytosol] + nonadecanoyl-CoA [cytosol] + PPi [cytosol]. (reversible) (No1), encoded by ACSL4.
- 0.0095785 prot_O95573 [extracellular] + pmet_HMR_0279_REV [cytosol] -> AMP [cytosol] + nonadecanoyl-CoA [cytosol] + PPi [cytosol]. (reversible) (No2), encoded by ACSL3.
- 0.0095785 prot_O14975 [extracellular] + pmet_HMR_0279_REV [cytosol] -> AMP [cytosol] + nonadecanoyl-CoA [cytosol] + PPi [cytosol]. (reversible) (No3), encoded by SLC27A2.
- 0.0095785 prot_P33121 [extracellular] + pmet_HMR_0279_REV [cytosol] -> AMP [cytosol] + nonadecanoyl-CoA [cytosol] + PPi [cytosol]. (reversible) (No4), encoded by ACSL1.
- 0.0095785 prot_Q9ULC5 [extracellular] + pmet_HMR_0279_REV [cytosol] -> AMP [cytosol] + nonadecanoyl-CoA [cytosol] + PPi [cytosol]. (reversible) (No5), encoded by ACSL5.
- 0.00023148 prot_O95573 [extracellular] + pmet_HMR_0279 [cytosol] -> ATP [cytosol] + CoA [cytosol] + nonadecylic acid [cytosol]. (No2), encoded by ACSL3.
- 0.00023148 prot_O14975 [extracellular] + pmet_HMR_0279 [cytosol] -> ATP [cytosol] + CoA [cytosol] + nonadecylic acid [cytosol]. (No3), encoded by SLC27A2.
- 0.00023148 prot_P33121 [extracellular] + pmet_HMR_0279 [cytosol] -> ATP [cytosol] + CoA [cytosol] + nonadecylic acid [cytosol]. (No4), encoded by ACSL1.
- 0.00023148 prot_Q9ULC5 [extracellular] + pmet_HMR_0279 [cytosol] -> ATP [cytosol] + CoA [cytosol] + nonadecylic acid [cytosol]. (No5), encoded by ACSL5.
- AMP + eicosanoyl-CoA + PPi -> pmet_HMR_0283 in the cytosol. (arm), encoded by ACSL4 or ACSL3 or SLC27A2 or ACSL1 or ACSL5.
- 0.00023148 prot_O60488 [extracellular] + pmet_HMR_0283 [cytosol] -> ATP [cytosol] + CoA [cytosol] + eicosanoate [cytosol]. (No1), encoded by ACSL4.
- ATP + CoA + eicosanoate -> pmet_HMR_0283_REV in the cytosol. (reversible) (arm), encoded by ACSL4 or ACSL3 or SLC27A2 or ACSL1 or ACSL5.
- 0.0095785 prot_O60488 [extracellular] + pmet_HMR_0283_REV [cytosol] -> AMP [cytosol] + eicosanoyl-CoA [cytosol] + PPi [cytosol]. (reversible) (No1), encoded by ACSL4.
- 0.0095785 prot_O95573 [extracellular] + pmet_HMR_0283_REV [cytosol] -> AMP [cytosol] + eicosanoyl-CoA [cytosol] + PPi [cytosol]. (reversible) (No2), encoded by ACSL3.
- 0.0095785 prot_O14975 [extracellular] + pmet_HMR_0283_REV [cytosol] -> AMP [cytosol] + eicosanoyl-CoA [cytosol] + PPi [cytosol]. (reversible) (No3), encoded by SLC27A2.
- 0.0095785 prot_P33121 [extracellular] + pmet_HMR_0283_REV [cytosol] -> AMP [cytosol] + eicosanoyl-CoA [cytosol] + PPi [cytosol]. (reversible) (No4), encoded by ACSL1.
- 0.0095785 prot_Q9ULC5 [extracellular] + pmet_HMR_0283_REV [cytosol] -> AMP [cytosol] + eicosanoyl-CoA [cytosol] + PPi [cytosol]. (reversible) (No5), encoded by ACSL5.
- 0.00023148 prot_O95573 [extracellular] + pmet_HMR_0283 [cytosol] -> ATP [cytosol] + CoA [cytosol] + eicosanoate [cytosol]. (No2), encoded by ACSL3.
- 0.00023148 prot_O14975 [extracellular] + pmet_HMR_0283 [cytosol] -> ATP [cytosol] + CoA [cytosol] + eicosanoate [cytosol]. (No3), encoded by SLC27A2.
- 0.00023148 prot_P33121 [extracellular] + pmet_HMR_0283 [cytosol] -> ATP [cytosol] + CoA [cytosol] + eicosanoate [cytosol]. (No4), encoded by ACSL1.
- 0.00023148 prot_Q9ULC5 [extracellular] + pmet_HMR_0283 [cytosol] -> ATP [cytosol] + CoA [cytosol] + eicosanoate [cytosol]. (No5), encoded by ACSL5.
- (13Z)-eicosenoic acid + ATP + CoA -> pmet_HMR_0289 in the cytosol. (arm), encoded by ACSL4 or ACSL3 or SLC27A2 or ACSL1 or ACSL5.
- 0.0095785 prot_O60488 [extracellular] + pmet_HMR_0289 [cytosol] -> (13Z)-eicosenoyl-CoA [cytosol] + AMP [cytosol] + PPi [cytosol]. (No1), encoded by ACSL4.
- (13Z)-eicosenoyl-CoA + AMP + PPi -> pmet_HMR_0289_REV in the cytosol. (reversible) (arm), encoded by ACSL4 or ACSL3 or SLC27A2 or ACSL1 or ACSL5.
- 0.00023148 prot_O60488 [extracellular] + pmet_HMR_0289_REV [cytosol] -> (13Z)-eicosenoic acid [cytosol] + ATP [cytosol] + CoA [cytosol]. (reversible) (No1), encoded by ACSL4.
- 0.00023148 prot_O95573 [extracellular] + pmet_HMR_0289_REV [cytosol] -> (13Z)-eicosenoic acid [cytosol] + ATP [cytosol] + CoA [cytosol]. (reversible) (No2), encoded by ACSL3.
- 0.00023148 prot_O14975 [extracellular] + pmet_HMR_0289_REV [cytosol] -> (13Z)-eicosenoic acid [cytosol] + ATP [cytosol] + CoA [cytosol]. (reversible) (No3), encoded by SLC27A2.
- 0.00023148 prot_P33121 [extracellular] + pmet_HMR_0289_REV [cytosol] -> (13Z)-eicosenoic acid [cytosol] + ATP [cytosol] + CoA [cytosol]. (reversible) (No4), encoded by ACSL1.
- 0.00023148 prot_Q9ULC5 [extracellular] + pmet_HMR_0289_REV [cytosol] -> (13Z)-eicosenoic acid [cytosol] + ATP [cytosol] + CoA [cytosol]. (reversible) (No5), encoded by ACSL5.
- 0.0095785 prot_O95573 [extracellular] + pmet_HMR_0289 [cytosol] -> (13Z)-eicosenoyl-CoA [cytosol] + AMP [cytosol] + PPi [cytosol]. (No2), encoded by ACSL3.
- 0.0095785 prot_O14975 [extracellular] + pmet_HMR_0289 [cytosol] -> (13Z)-eicosenoyl-CoA [cytosol] + AMP [cytosol] + PPi [cytosol]. (No3), encoded by SLC27A2.
- 0.0095785 prot_P33121 [extracellular] + pmet_HMR_0289 [cytosol] -> (13Z)-eicosenoyl-CoA [cytosol] + AMP [cytosol] + PPi [cytosol]. (No4), encoded by ACSL1.
- 0.0095785 prot_Q9ULC5 [extracellular] + pmet_HMR_0289 [cytosol] -> (13Z)-eicosenoyl-CoA [cytosol] + AMP [cytosol] + PPi [cytosol]. (No5), encoded by ACSL5.
- (11Z)-eicosenoyl-CoA + AMP + PPi -> pmet_HMR_0293 in the cytosol. (arm), encoded by ACSL4 or ACSL3 or SLC27A2 or ACSL1 or ACSL5.
- 0.00023148 prot_O60488 [extracellular] + pmet_HMR_0293 [cytosol] -> ATP [cytosol] + cis-gondoic acid [cytosol] + CoA [cytosol]. (No1), encoded by ACSL4.
- ATP + cis-gondoic acid + CoA -> pmet_HMR_0293_REV in the cytosol. (reversible) (arm), encoded by ACSL4 or ACSL3 or SLC27A2 or ACSL1 or ACSL5.
- 0.0095785 prot_O60488 [extracellular] + pmet_HMR_0293_REV [cytosol] -> (11Z)-eicosenoyl-CoA [cytosol] + AMP [cytosol] + PPi [cytosol]. (reversible) (No1), encoded by ACSL4.
- 0.0095785 prot_O95573 [extracellular] + pmet_HMR_0293_REV [cytosol] -> (11Z)-eicosenoyl-CoA [cytosol] + AMP [cytosol] + PPi [cytosol]. (reversible) (No2), encoded by ACSL3.
- 0.0095785 prot_O14975 [extracellular] + pmet_HMR_0293_REV [cytosol] -> (11Z)-eicosenoyl-CoA [cytosol] + AMP [cytosol] + PPi [cytosol]. (reversible) (No3), encoded by SLC27A2.
- 0.0095785 prot_P33121 [extracellular] + pmet_HMR_0293_REV [cytosol] -> (11Z)-eicosenoyl-CoA [cytosol] + AMP [cytosol] + PPi [cytosol]. (reversible) (No4), encoded by ACSL1.
- 0.0095785 prot_Q9ULC5 [extracellular] + pmet_HMR_0293_REV [cytosol] -> (11Z)-eicosenoyl-CoA [cytosol] + AMP [cytosol] + PPi [cytosol]. (reversible) (No5), encoded by ACSL5.
- 0.00023148 prot_O95573 [extracellular] + pmet_HMR_0293 [cytosol] -> ATP [cytosol] + cis-gondoic acid [cytosol] + CoA [cytosol]. (No2), encoded by ACSL3.
- 0.00023148 prot_O14975 [extracellular] + pmet_HMR_0293 [cytosol] -> ATP [cytosol] + cis-gondoic acid [cytosol] + CoA [cytosol]. (No3), encoded by SLC27A2.
- 0.00023148 prot_P33121 [extracellular] + pmet_HMR_0293 [cytosol] -> ATP [cytosol] + cis-gondoic acid [cytosol] + CoA [cytosol]. (No4), encoded by ACSL1.
- 0.00023148 prot_Q9ULC5 [extracellular] + pmet_HMR_0293 [cytosol] -> ATP [cytosol] + cis-gondoic acid [cytosol] + CoA [cytosol]. (No5), encoded by ACSL5.
- 9-eicosenoic acid + ATP + CoA -> pmet_HMR_0297 in the cytosol. (arm), encoded by ACSL4 or ACSL3 or SLC27A2 or ACSL1 or ACSL5.
- 0.0095785 prot_O60488 [extracellular] + pmet_HMR_0297 [cytosol] -> 9-eicosenoyl-CoA [cytosol] + AMP [cytosol] + PPi [cytosol]. (No1), encoded by ACSL4.
- 9-eicosenoyl-CoA + AMP + PPi -> pmet_HMR_0297_REV in the cytosol. (reversible) (arm), encoded by ACSL4 or ACSL3 or SLC27A2 or ACSL1 or ACSL5.
- 0.00023148 prot_O60488 [extracellular] + pmet_HMR_0297_REV [cytosol] -> 9-eicosenoic acid [cytosol] + ATP [cytosol] + CoA [cytosol]. (reversible) (No1), encoded by ACSL4.
- 0.00023148 prot_O95573 [extracellular] + pmet_HMR_0297_REV [cytosol] -> 9-eicosenoic acid [cytosol] + ATP [cytosol] + CoA [cytosol]. (reversible) (No2), encoded by ACSL3.
- 0.00023148 prot_O14975 [extracellular] + pmet_HMR_0297_REV [cytosol] -> 9-eicosenoic acid [cytosol] + ATP [cytosol] + CoA [cytosol]. (reversible) (No3), encoded by SLC27A2.
- 0.00023148 prot_P33121 [extracellular] + pmet_HMR_0297_REV [cytosol] -> 9-eicosenoic acid [cytosol] + ATP [cytosol] + CoA [cytosol]. (reversible) (No4), encoded by ACSL1.
- 0.00023148 prot_Q9ULC5 [extracellular] + pmet_HMR_0297_REV [cytosol] -> 9-eicosenoic acid [cytosol] + ATP [cytosol] + CoA [cytosol]. (reversible) (No5), encoded by ACSL5.
- 0.0095785 prot_O95573 [extracellular] + pmet_HMR_0297 [cytosol] -> 9-eicosenoyl-CoA [cytosol] + AMP [cytosol] + PPi [cytosol]. (No2), encoded by ACSL3.
- 0.0095785 prot_O14975 [extracellular] + pmet_HMR_0297 [cytosol] -> 9-eicosenoyl-CoA [cytosol] + AMP [cytosol] + PPi [cytosol]. (No3), encoded by SLC27A2.
- 0.0095785 prot_P33121 [extracellular] + pmet_HMR_0297 [cytosol] -> 9-eicosenoyl-CoA [cytosol] + AMP [cytosol] + PPi [cytosol]. (No4), encoded by ACSL1.
- 0.0095785 prot_Q9ULC5 [extracellular] + pmet_HMR_0297 [cytosol] -> 9-eicosenoyl-CoA [cytosol] + AMP [cytosol] + PPi [cytosol]. (No5), encoded by ACSL5.
- (8Z,11Z)-eicosadienoyl-CoA + AMP + PPi -> pmet_HMR_0301 in the cytosol. (arm), encoded by ACSL4 or ACSL3 or SLC27A2 or ACSL1 or ACSL5.
- 0.00023148 prot_O60488 [extracellular] + pmet_HMR_0301 [cytosol] -> 8,11-eicosadienoic acid [cytosol] + ATP [cytosol] + CoA [cytosol]. (No1), encoded by ACSL4.
- 8,11-eicosadienoic acid + ATP + CoA -> pmet_HMR_0301_REV in the cytosol. (reversible) (arm), encoded by ACSL4 or ACSL3 or SLC27A2 or ACSL1 or ACSL5.
- 0.0095785 prot_O60488 [extracellular] + pmet_HMR_0301_REV [cytosol] -> (8Z,11Z)-eicosadienoyl-CoA [cytosol] + AMP [cytosol] + PPi [cytosol]. (reversible) (No1), encoded by ACSL4.
- 0.0095785 prot_O95573 [extracellular] + pmet_HMR_0301_REV [cytosol] -> (8Z,11Z)-eicosadienoyl-CoA [cytosol] + AMP [cytosol] + PPi [cytosol]. (reversible) (No2), encoded by ACSL3.
- 0.0095785 prot_O14975 [extracellular] + pmet_HMR_0301_REV [cytosol] -> (8Z,11Z)-eicosadienoyl-CoA [cytosol] + AMP [cytosol] + PPi [cytosol]. (reversible) (No3), encoded by SLC27A2.
- 0.0095785 prot_P33121 [extracellular] + pmet_HMR_0301_REV [cytosol] -> (8Z,11Z)-eicosadienoyl-CoA [cytosol] + AMP [cytosol] + PPi [cytosol]. (reversible) (No4), encoded by ACSL1.
- 0.0095785 prot_Q9ULC5 [extracellular] + pmet_HMR_0301_REV [cytosol] -> (8Z,11Z)-eicosadienoyl-CoA [cytosol] + AMP [cytosol] + PPi [cytosol]. (reversible) (No5), encoded by ACSL5.
- 0.00023148 prot_O95573 [extracellular] + pmet_HMR_0301 [cytosol] -> 8,11-eicosadienoic acid [cytosol] + ATP [cytosol] + CoA [cytosol]. (No2), encoded by ACSL3.
- 0.00023148 prot_O14975 [extracellular] + pmet_HMR_0301 [cytosol] -> 8,11-eicosadienoic acid [cytosol] + ATP [cytosol] + CoA [cytosol]. (No3), encoded by SLC27A2.
- 0.00023148 prot_P33121 [extracellular] + pmet_HMR_0301 [cytosol] -> 8,11-eicosadienoic acid [cytosol] + ATP [cytosol] + CoA [cytosol]. (No4), encoded by ACSL1.
- 0.00023148 prot_Q9ULC5 [extracellular] + pmet_HMR_0301 [cytosol] -> 8,11-eicosadienoic acid [cytosol] + ATP [cytosol] + CoA [cytosol]. (No5), encoded by ACSL5.
- (5Z,8Z,11Z)-eicosatrienoyl-CoA + AMP + H+ + PPi -> pmet_HMR_0305 in the cytosol. (arm), encoded by ACSL4 or ACSL3 or SLC27A2 or ACSL1 or ACSL5.
- 0.00023148 prot_O60488 [extracellular] + pmet_HMR_0305 [cytosol] -> ATP [cytosol] + CoA [cytosol] + mead acid [cytosol]. (No1), encoded by ACSL4.
- ATP + CoA + mead acid -> pmet_HMR_0305_REV in the cytosol. (reversible) (arm), encoded by ACSL4 or ACSL3 or SLC27A2 or ACSL1 or ACSL5.
- 0.0095785 prot_O60488 [extracellular] + pmet_HMR_0305_REV [cytosol] -> (5Z,8Z,11Z)-eicosatrienoyl-CoA [cytosol] + AMP [cytosol] + H+ [cytosol] + PPi [cytosol]. (reversible) (No1), encoded by ACSL4.
- 0.0095785 prot_O95573 [extracellular] + pmet_HMR_0305_REV [cytosol] -> (5Z,8Z,11Z)-eicosatrienoyl-CoA [cytosol] + AMP [cytosol] + H+ [cytosol] + PPi [cytosol]. (reversible) (No2), encoded by ACSL3.
- 0.0095785 prot_O14975 [extracellular] + pmet_HMR_0305_REV [cytosol] -> (5Z,8Z,11Z)-eicosatrienoyl-CoA [cytosol] + AMP [cytosol] + H+ [cytosol] + PPi [cytosol]. (reversible) (No3), encoded by SLC27A2.
- 0.0095785 prot_P33121 [extracellular] + pmet_HMR_0305_REV [cytosol] -> (5Z,8Z,11Z)-eicosatrienoyl-CoA [cytosol] + AMP [cytosol] + H+ [cytosol] + PPi [cytosol]. (reversible) (No4), encoded by ACSL1.
- 0.0095785 prot_Q9ULC5 [extracellular] + pmet_HMR_0305_REV [cytosol] -> (5Z,8Z,11Z)-eicosatrienoyl-CoA [cytosol] + AMP [cytosol] + H+ [cytosol] + PPi [cytosol]. (reversible) (No5), encoded by ACSL5.
- 0.00023148 prot_O95573 [extracellular] + pmet_HMR_0305 [cytosol] -> ATP [cytosol] + CoA [cytosol] + mead acid [cytosol]. (No2), encoded by ACSL3.
- 0.00023148 prot_O14975 [extracellular] + pmet_HMR_0305 [cytosol] -> ATP [cytosol] + CoA [cytosol] + mead acid [cytosol]. (No3), encoded by SLC27A2.
- 0.00023148 prot_P33121 [extracellular] + pmet_HMR_0305 [cytosol] -> ATP [cytosol] + CoA [cytosol] + mead acid [cytosol]. (No4), encoded by ACSL1.
- 0.00023148 prot_Q9ULC5 [extracellular] + pmet_HMR_0305 [cytosol] -> ATP [cytosol] + CoA [cytosol] + mead acid [cytosol]. (No5), encoded by ACSL5.
- AMP + heneicosanoyl-CoA + PPi -> pmet_HMR_0309 in the cytosol. (arm), encoded by ACSL4 or ACSL3 or SLC27A2 or ACSL1 or ACSL5.
- 0.00023148 prot_O60488 [extracellular] + pmet_HMR_0309 [cytosol] -> ATP [cytosol] + CoA [cytosol] + henicosanoic acid [cytosol]. (No1), encoded by ACSL4.
- ATP + CoA + henicosanoic acid -> pmet_HMR_0309_REV in the cytosol. (reversible) (arm), encoded by ACSL4 or ACSL3 or SLC27A2 or ACSL1 or ACSL5.
- 0.0095785 prot_O60488 [extracellular] + pmet_HMR_0309_REV [cytosol] -> AMP [cytosol] + heneicosanoyl-CoA [cytosol] + PPi [cytosol]. (reversible) (No1), encoded by ACSL4.
- 0.0095785 prot_O95573 [extracellular] + pmet_HMR_0309_REV [cytosol] -> AMP [cytosol] + heneicosanoyl-CoA [cytosol] + PPi [cytosol]. (reversible) (No2), encoded by ACSL3.
- 0.0095785 prot_O14975 [extracellular] + pmet_HMR_0309_REV [cytosol] -> AMP [cytosol] + heneicosanoyl-CoA [cytosol] + PPi [cytosol]. (reversible) (No3), encoded by SLC27A2.
- 0.0095785 prot_P33121 [extracellular] + pmet_HMR_0309_REV [cytosol] -> AMP [cytosol] + heneicosanoyl-CoA [cytosol] + PPi [cytosol]. (reversible) (No4), encoded by ACSL1.
- 0.0095785 prot_Q9ULC5 [extracellular] + pmet_HMR_0309_REV [cytosol] -> AMP [cytosol] + heneicosanoyl-CoA [cytosol] + PPi [cytosol]. (reversible) (No5), encoded by ACSL5.
- 0.00023148 prot_O95573 [extracellular] + pmet_HMR_0309 [cytosol] -> ATP [cytosol] + CoA [cytosol] + henicosanoic acid [cytosol]. (No2), encoded by ACSL3.
- 0.00023148 prot_O14975 [extracellular] + pmet_HMR_0309 [cytosol] -> ATP [cytosol] + CoA [cytosol] + henicosanoic acid [cytosol]. (No3), encoded by SLC27A2.
- 0.00023148 prot_P33121 [extracellular] + pmet_HMR_0309 [cytosol] -> ATP [cytosol] + CoA [cytosol] + henicosanoic acid [cytosol]. (No4), encoded by ACSL1.
- 0.00023148 prot_Q9ULC5 [extracellular] + pmet_HMR_0309 [cytosol] -> ATP [cytosol] + CoA [cytosol] + henicosanoic acid [cytosol]. (No5), encoded by ACSL5.
- AMP + docosanoyl-CoA + PPi -> pmet_HMR_0313 in the cytosol. (arm), encoded by ACSL4 or ACSL3 or SLC27A2 or ACSL1 or ACSL5.
- 0.00023148 prot_O60488 [extracellular] + pmet_HMR_0313 [cytosol] -> ATP [cytosol] + behenic acid [cytosol] + CoA [cytosol]. (No1), encoded by ACSL4.
- ATP + behenic acid + CoA -> pmet_HMR_0313_REV in the cytosol. (reversible) (arm), encoded by ACSL4 or ACSL3 or SLC27A2 or ACSL1 or ACSL5.
- 0.0095785 prot_O60488 [extracellular] + pmet_HMR_0313_REV [cytosol] -> AMP [cytosol] + docosanoyl-CoA [cytosol] + PPi [cytosol]. (reversible) (No1), encoded by ACSL4.
- 0.0095785 prot_O95573 [extracellular] + pmet_HMR_0313_REV [cytosol] -> AMP [cytosol] + docosanoyl-CoA [cytosol] + PPi [cytosol]. (reversible) (No2), encoded by ACSL3.
- 0.0095785 prot_O14975 [extracellular] + pmet_HMR_0313_REV [cytosol] -> AMP [cytosol] + docosanoyl-CoA [cytosol] + PPi [cytosol]. (reversible) (No3), encoded by SLC27A2.
- 0.0095785 prot_P33121 [extracellular] + pmet_HMR_0313_REV [cytosol] -> AMP [cytosol] + docosanoyl-CoA [cytosol] + PPi [cytosol]. (reversible) (No4), encoded by ACSL1.
- 0.0095785 prot_Q9ULC5 [extracellular] + pmet_HMR_0313_REV [cytosol] -> AMP [cytosol] + docosanoyl-CoA [cytosol] + PPi [cytosol]. (reversible) (No5), encoded by ACSL5.
- 0.00023148 prot_O95573 [extracellular] + pmet_HMR_0313 [cytosol] -> ATP [cytosol] + behenic acid [cytosol] + CoA [cytosol]. (No2), encoded by ACSL3.
- 0.00023148 prot_O14975 [extracellular] + pmet_HMR_0313 [cytosol] -> ATP [cytosol] + behenic acid [cytosol] + CoA [cytosol]. (No3), encoded by SLC27A2.
- 0.00023148 prot_P33121 [extracellular] + pmet_HMR_0313 [cytosol] -> ATP [cytosol] + behenic acid [cytosol] + CoA [cytosol]. (No4), encoded by ACSL1.
- 0.00023148 prot_Q9ULC5 [extracellular] + pmet_HMR_0313 [cytosol] -> ATP [cytosol] + behenic acid [cytosol] + CoA [cytosol]. (No5), encoded by ACSL5.
- (13Z)-docosenoyl-CoA + AMP + PPi -> pmet_HMR_0319 in the cytosol. (arm), encoded by ACSL4 or ACSL3 or SLC27A2 or ACSL1 or ACSL5.
- 0.00023148 prot_O60488 [extracellular] + pmet_HMR_0319 [cytosol] -> ATP [cytosol] + cis-erucic acid [cytosol] + CoA [cytosol]. (No1), encoded by ACSL4.
- ATP + cis-erucic acid + CoA -> pmet_HMR_0319_REV in the cytosol. (reversible) (arm), encoded by ACSL4 or ACSL3 or SLC27A2 or ACSL1 or ACSL5.
- 0.0095785 prot_O60488 [extracellular] + pmet_HMR_0319_REV [cytosol] -> (13Z)-docosenoyl-CoA [cytosol] + AMP [cytosol] + PPi [cytosol]. (reversible) (No1), encoded by ACSL4.
- 0.0095785 prot_O95573 [extracellular] + pmet_HMR_0319_REV [cytosol] -> (13Z)-docosenoyl-CoA [cytosol] + AMP [cytosol] + PPi [cytosol]. (reversible) (No2), encoded by ACSL3.
- 0.0095785 prot_O14975 [extracellular] + pmet_HMR_0319_REV [cytosol] -> (13Z)-docosenoyl-CoA [cytosol] + AMP [cytosol] + PPi [cytosol]. (reversible) (No3), encoded by SLC27A2.

Subsystem: Fatty acid activation (cytosolic)